One subsystem of JX_bin_5_pep (JianfengLiu1/Biohydrogen_GEMs_iMeta), a genome-scale metabolic model of an organism or community that the file does not name: 27 reactions and 24 genes.
The model file names no subsystems; reactions are grouped by the subsystem or pathway that their identifiers have in BiGG, VMH, KEGG or MetaCyc, so a group may be only a fragment of its pathway.

1. Acetylornithine transaminase, EC 2.6.1.11
   N2-Acetyl-L-ornithine + 2-Oxoglutarate <=> N-Acetyl-L-glutamate 5-semialdehyde + L-Glutamate  (cytosol)
   Genes: JX_bin_5_GM000279 or JX_bin_5_GM000684

2. N-acetyl-g-glutamyl-phosphate reductase, EC 1.2.1.38
   N-Acetyl-L-glutamate 5-semialdehyde + NADP+ + Phosphate <=> N-Acetyl-L-glutamyl 5-phosphate + H+ + NADPH  (cytosol)
   Genes: JX_bin_5_GM000681

3. N-acetylglutamate synthase, EC 2.3.1.1
   Acetyl-CoA + L-Glutamate => N-Acetyl-L-glutamate + CoA + H+  (cytosol)
   Genes: JX_bin_5_GM000682

4. Acetylglutamate kinase, EC 2.7.2.8
   N-Acetyl-L-glutamate + ATP => N-Acetyl-L-glutamyl 5-phosphate + ADP  (cytosol)
   Genes: JX_bin_5_GM000683

5. Glutamate 5-kinase, EC 2.7.2.11
   ATP + L-Glutamate => ADP + L-Glutamate 5-phosphate  (cytosol)
   Genes: JX_bin_5_GM001798

6. Glutamate-5-semialdehyde dehydrogenase, EC 1.2.1.41
   L-Glutamate 5-phosphate + H+ + NADPH => L-Glutamate 5-semialdehyde + NADP+ + Phosphate  (cytosol)
   Genes: JX_bin_5_GM001797

7. L-glutamate 5-semialdehyde dehydratase (spontaneous)
   L-Glutamate 5-semialdehyde => 1-Pyrroline-5-carboxylate + H2O + H+  (cytosol)
   Genes: none (spontaneous)

8. Pyrroline-5-carboxylate reductase, EC 1.5.1.2
   1-Pyrroline-5-carboxylate + 2 H+ + NADPH => NADP+ + L-Proline  (cytosol)
   Genes: JX_bin_5_GM001799

9. Pyrroline-5-carboxylate reductase(nadh), EC 1.5.1.2, 1.5.99.8
   1-Pyrroline-5-carboxylate + 2 H+ + NADH => NAD+ + L-Proline  (cytosol)
   Genes: JX_bin_5_GM001799

10. Ornithine transaminase, EC 2.6.1.13
   2-Oxoglutarate + Ornithine <=> L-Glutamate 5-semialdehyde + L-Glutamate  (cytosol)
   Genes: JX_bin_5_GM000279 or JX_bin_5_GM000684

11. Adenosylmethionine decarboxylase, EC 4.1.1.50
   S-Adenosyl-L-methionine + H+ => S-Adenosylmethioninamine + CO2  (cytosol)
   Genes: JX_bin_5_GM001454

12. Spermidine synthase, EC 2.5.1.16
   S-Adenosylmethioninamine + Putrescine => 5-Methylthioadenosine + H+ + Spermidine  (cytosol)
   Genes: JX_bin_5_GM001357 or JX_bin_5_GM001455

13. 5  methylthioadenosine phosphorylase, EC 2.4.2.28
   5-Methylthioadenosine + Phosphate => 5-Methylthio-5-deoxy-D-ribose 1-phosphate + Adenine  (cytosol)
   Genes: JX_bin_5_GM001623

14. 5-methylthioribose-1-phosphate isomerase, EC 5.3.1.23
   5-Methylthio-5-deoxy-D-ribose 1-phosphate <=> 5-Methylthio-5-deoxy-D-ribulose 1-phosphate  (cytosol)
   Genes: JX_bin_5_GM001622

15. Carbamoyl-phosphate synthase (glutamine-hydrolysing), EC 6.3.5.5
   2 ATP + L-Glutamine + H2O + Bicarbonate => 2 ADP + Carbamoyl phosphate + L-Glutamate + 2 H+ + Phosphate  (cytosol)
   Genes: JX_bin_5_GM000582 or JX_bin_5_GM000583 or (JX_bin_5_GM000487 and JX_bin_5_GM000582) or (JX_bin_5_GM000488 and JX_bin_5_GM000583) or (JX_bin_5_GM000582 and JX_bin_5_GM000583)

16. Ornithine carbamoyltransferase, EC 2.1.3.3
   Carbamoyl phosphate + Ornithine <=> L-Citrulline + H+ + Phosphate  (cytosol)
   Genes: JX_bin_5_GM000685

17. Argininosuccinate synthase, EC 6.3.4.5
   L-Aspartate + ATP + L-Citrulline => AMP + N(omega)-(L-Arginino)succinate + H+ + Diphosphate  (cytosol)
   Genes: JX_bin_5_GM000687

18. Argininosuccinate lyase, EC 4.3.2.1
   N(omega)-(L-Arginino)succinate <=> L-Arginine + Fumarate  (cytosol)
   Genes: JX_bin_5_GM000688

19. Arginine decarboxylase, EC 4.1.1.19
   L-Arginine + H+ => Agmatine + CO2  (cytosol)
   Genes: JX_bin_5_GM001175

20. Agmatinase, EC 3.5.3.11
   Agmatine + H2O => Putrescine + Urea  (cytosol)
   Genes: JX_bin_5_GM001358

21. Putrescine Transaminase, EC 2.6.1.29, 2.6.1.82
   2-Oxoglutarate + Putrescine => 4-Aminobutanal + L-Glutamate  (cytosol)
   Genes: JX_bin_5_GM000171 or JX_bin_5_GM002019

22. Aminobutyraldehyde dehydrogenase, EC 1.2.1.-, 1.2.1.19, 1.2.1.3
   4-Aminobutanal + H2O + NAD+ => 4-Aminobutanoate + 2 H+ + NADH  (cytosol)

23. 4-aminobutyrate transaminase, EC 2.6.1.19
   4-Aminobutanoate + 2-Oxoglutarate => L-Glutamate + Succinic semialdehyde  (cytosol)
   Genes: JX_bin_5_GM000684 or JX_bin_5_GM002019

24. Ornithine Decarboxylase, EC 4.1.1.17
   H+ + Ornithine => CO2 + Putrescine  (cytosol)
   Genes: JX_bin_5_GM001175

25. L hydroxyproline reductase  NAD, EC 1.5.1.12, 1.5.1.2
   L 1 Pyrroline 3 hydroxy 5 carboxylate + 2 H+ + NADH => Trans 4 Hydroxy L proline + NAD+  (cytosol)
   Genes: JX_bin_5_GM001799

26. L hydroxyproline reductase  NADP, EC 1.5.1.12, 1.5.1.2
   L 1 Pyrroline 3 hydroxy 5 carboxylate + 2 H+ + NADPH <=> Trans 4 Hydroxy L proline + NADP+  (cytosol)
   Genes: JX_bin_5_GM001799

27. Trans-4-Hydroxy-L-proline:NAD+ 5-oxidoreductase Arginine and proline metabolism EC:1.5.1.2, EC 1.5.1.12
   Trans 4 Hydroxy L proline + NAD+ <=> L 1 Pyrroline 3 hydroxy 5 carboxylate + 2 H+ + NADH  (cytosol)
   Genes: JX_bin_5_GM001799

Subsystem: Arginine and proline metabolism